SRR9206399.asm1 (Gibbons-Lab/2021_microbiome_course_data): Metabolite Repair
Organism: an organism or community that the file does not name
8 reactions and 2 genes.
The model file names no subsystems; reactions are grouped by the subsystem or pathway that their identifiers have in BiGG, VMH, KEGG or MetaCyc, so a group may be only a fragment of its pathway.

reaction | equation | compartment | EC | gene rule | PMID
NADHHR: NADH hydratase | H2O + NADH => (R)-NADHX | cytosol | - | k141_13_91 (can also be spontaneous) | -
NADHXE: NADHX epimerase | Adenosine 5'-(3-{5-[(2S)-5-carbamoyl-2-hydroxy-3,4-dihydropyridin-1-yl]-5-deoxy-?-D-ribofuranosyl} dihydrogen diphosphate) <=> (R)-NADHX | cytosol | - | k141_48_62 | -
NADHHS: NADH hydratase | H2O + NADH => Adenosine 5'-(3-{5-[(2S)-5-carbamoyl-2-hydroxy-3,4-dihydropyridin-1-yl]-5-deoxy-?-D-ribofuranosyl} dihydrogen diphosphate) | cytosol | - | k141_13_91 (can also be spontaneous) | -
NADHXD: NADHX dehydratase | ADP + Adenosine 5'-(3-{5-[(2S)-5-carbamoyl-2-hydroxy-3,4-dihydropyridin-1-yl]-5-deoxy-?-D-ribofuranosyl} dihydrogen diphosphate) => AMP + H+ + NADH + Phosphate | cytosol | - | k141_48_62 | -
NADPHHR: NADPH hydratase | H2O + NADPH => (R)-NADPHX | cytosol | - | k141_13_91 (can also be spontaneous) | -
NADPHXE: NADPHX epimerase | (R)-NADPHX <=> (S)-NADPHX | cytosol | - | k141_48_62 | -
NADPHXD: NADPHX dehydratase | ADP + (S)-NADPHX => AMP + H+ + NADPH + Phosphate | cytosol | - | k141_48_62 | -
NADPHHS: NADPH hydratase | H2O + NADPH => (S)-NADPHX | cytosol | - | k141_13_91 (can also be spontaneous) | -